Histidine metabolism in Atlantibacter hermannii NBRC 105704
Subsystem of EMBL GEMs Atlantibacter hermannii NBRC 105704, a genome-scale metabolic model of Atlantibacter hermannii NBRC 105704. It holds 15 reactions and 14 genes.
The model file names no subsystems; reactions are grouped by the subsystem or pathway that their identifiers have in BiGG, VMH, KEGG or MetaCyc, so a group may be only a fragment of its pathway.

1. Allantoate amidinohydrolase  reversible, EC 3.5.3.4
   Allantoate + H2O ⇌ (-)-Ureidoglycolate + Urea  (cytosol)

2. Phosphoribosylpyrophosphate synthetase, EC 2.7.6.1
   ATP + Alpha-D-Ribose 5-phosphate ⇌ AMP + H+ + 5-Phospho-alpha-D-ribose 1-diphosphate  (cytosol)
   Genes: prs or prs

3. ATP phosphoribosyltransferase, EC 2.4.2.17
   ATP + 5-Phospho-alpha-D-ribose 1-diphosphate → Diphosphate + 1-(5-Phosphoribosyl)-ATP  (cytosol)
   Genes: hisG

4. Phosphoribosyl-ATP pyrophosphatase, EC 3.6.1.31
   H2O + 1-(5-Phosphoribosyl)-ATP → H+ + Diphosphate + 1-(5-Phosphoribosyl)-AMP  (cytosol)
   Genes: hisIE

5. Phosphoribosyl-AMP cyclohydrolase, EC 3.5.4.19
   H2O + 1-(5-Phosphoribosyl)-AMP → 1-(5-Phosphoribosyl)-5-[(5-phosphoribosylamino)methylideneamino]imidazole-4-carboxamide  (cytosol)
   Genes: hisIE

6. 1-(5-phosphoribosyl)-5-[(5-phosphoribosylamino)methylideneamino)imidazole-4-carboxamide isomerase, EC 5.3.1.16
   1-(5-Phosphoribosyl)-5-[(5-phosphoribosylamino)methylideneamino]imidazole-4-carboxamide ⇌ 5-[(5-phospho-1-deoxyribulos-1-ylamino)methylideneamino]-1-(5-phosphoribosyl)imidazole-4-carboxamide  (cytosol)
   Genes: hisA

7. Imidazole-glycerol-3-phosphate synthase, EC 4.1.3.-
   L-Glutamine + 5-[(5-phospho-1-deoxyribulos-1-ylamino)methylideneamino]-1-(5-phosphoribosyl)imidazole-4-carboxamide → 5-Amino-1-(5-Phospho-D-ribosyl)imidazole-4-carboxamide + D-erythro-1-(Imidazol-4-yl)glycerol 3-phosphate + L-Glutamate + H+  (cytosol)
   Genes: hisF and hisH

8. Imidazoleglycerol-phosphate dehydratase, EC 4.2.1.19
   D-erythro-1-(Imidazol-4-yl)glycerol 3-phosphate → H2O + 3-(Imidazol-4-yl)-2-oxopropyl phosphate  (cytosol)
   Genes: hisB

9. Histidinol-phosphate transaminase, EC 2.6.1.9
   L-Glutamate + 3-(Imidazol-4-yl)-2-oxopropyl phosphate → 2-Oxoglutarate + L-Histidinol phosphate  (cytosol)
   Genes: hisC

10. Histidinol-phosphatase, EC 3.1.3.15
   H2O + L-Histidinol phosphate → L-Histidinol + Phosphate  (cytosol)
   Genes: hisB

11. Histidinol dehydrogenase, EC 1.1.1.23
   H2O + L-Histidinol + 2 NAD+ → 3 H+ + L-Histidine + 2 NADH  (cytosol)
   Genes: hisD or hpsN

12. Histidase r, EC 4.3.1.3
   L-Histidine → Ammonium + Urocanate  (cytosol)
   Genes: hutH

13. Urocanase, EC 4.2.1.49
   H2O + Urocanate → 4-Imidazolone-5-propanoate  (cytosol)
   Genes: hutU

14. Imidazolonepropionase, EC 3.5.2.7
   H2O + 4-Imidazolone-5-propanoate → H+ + N-Formimidoyl-L-glutamate  (cytosol)
   Genes: hutI

15. Formimidoylglutamase, EC 3.5.3.8
   H+ + H2O + N-Formimidoyl-L-glutamate → L-Glutamate + Formamide  (cytosol)
   Genes: WP_002438531.1

Genes: hisG, WP_002438531.1, hutH, hisD, hpsN, hisB, hisC, hisF, hisH, hutI, hisIE, hisA, prs, hutU